2-Oxocarboxylic acid metabolism - Streptomyces genisteinicus
KEGG pathway sgj01210
Organism: Streptomyces genisteinicus (Prokaryotes > Bacteria > Actinomycetota > Streptomyces)
Projected from a reference pathway through KEGG orthologs, so not all of it need apply to this organism.
Class: Pathway map

2-Oxocarboxylic acids, also called 2-oxo acids and alpha-keto acids, are the most elementary set of metabolites that includes pyruvate (2-oxopropanoate), 2-oxobutanoate, oxaloacetate (2-oxosuccinate) and 2-oxoglutarate. This diagram illustrates the architecture of chain extension and modification reaction modules for 2-oxocarboxylic acids. The chain extension module RM001 is a tricarboxylic pathway where acetyl-CoA derived carbon is used to extend the chain length by one. The chain modification modules RM002 (including RM032) and RM033, together with a reductive amination step (RC00006 or RC00036), generate basic and branched-chain amino acids, respectively. The modification module RM030 is used in the biosynthesis of glucosinolates, a class of plant secondary metabolites, for conversion to oxime followed by addition of thio-glucose moiety. Furthermore, the chain extension from 2-oxoadipate to 2-oxosuberate is followed by coenzyme B biosynthesis in methonogenic archaea.

## Valine/isoleucine biosynthesis, pyruvate => valine / 2-oxobutanoate => isoleucine (module M00019, complete in this genome)
1) Pyruvate => (S)-2-Acetolactate. (S)-2-Acetolactate + CO2 <=> 2 Pyruvate (R00226, EC 2.2.1.6). Catalysed by acetolactate synthase I/II/III large subunit: IAG43_10955, IAG43_22725, IAG43_30185; acetolactate synthase I/III small subunit: ilvN (IAG43_22730).
2) (S)-2-Acetolactate <=> 3-Hydroxy-3-methyl-2-oxobutanoic acid (R05071, EC 1.1.1.86). Catalysed by ketol-acid reductoisomerase: ilvC (IAG43_22735).
3) 3-Hydroxy-3-methyl-2-oxobutanoic acid => (R)-2,3-Dihydroxy-3-methylbutanoate. (R)-2,3-Dihydroxy-3-methylbutanoate + NADP+ <=> 3-Hydroxy-3-methyl-2-oxobutanoic acid + NADPH + H+ (R04440, EC 1.1.1.86). Catalysed by ketol-acid reductoisomerase: ilvC.
- Alternative to steps 2-3: (S)-2-Acetolactate => (R)-2,3-Dihydroxy-3-methylbutanoate. (R)-2,3-Dihydroxy-3-methylbutanoate + NADP+ <=> (S)-2-Acetolactate + NADPH + H+ (R04439, EC 1.1.1.86). Catalysed by ketol-acid reductoisomerase: ilvC.
4) (R)-2,3-Dihydroxy-3-methylbutanoate => 3-Methyl-2-oxobutanoic acid. (R)-2,3-Dihydroxy-3-methylbutanoate <=> 3-Methyl-2-oxobutanoic acid + H2O (R04441, EC 4.2.1.9). Catalysed by dihydroxy-acid dehydratase: ilvD (IAG43_17790).
5) 3-Methyl-2-oxobutanoic acid <=> L-Valine. L-Valine + 2-Oxoglutarate <=> 3-Methyl-2-oxobutanoic acid + L-Glutamate (R01214, EC 2.6.1.42). Catalysed by branched-chain amino acid aminotransferase: IAG43_05065, IAG43_22785, IAG43_29455.
6) New starting compound: 2-Oxobutanoate => (S)-2-Aceto-2-hydroxybutanoate. Pyruvate + 2-Oxobutanoate <=> (S)-2-Aceto-2-hydroxybutanoate + CO2 (R08648, EC 2.2.1.6). Catalysed by acetolactate synthase I/II/III large subunit: IAG43_10955, IAG43_22725, IAG43_30185; acetolactate synthase I/III small subunit: ilvN.
7) (S)-2-Aceto-2-hydroxybutanoate <=> (R)-3-Hydroxy-3-methyl-2-oxopentanoate (R05069, EC 1.1.1.86). Catalysed by ketol-acid reductoisomerase: ilvC.
8) (R)-3-Hydroxy-3-methyl-2-oxopentanoate => (R)-2,3-Dihydroxy-3-methylpentanoate. (R)-2,3-Dihydroxy-3-methylpentanoate + NADP+ <=> (R)-3-Hydroxy-3-methyl-2-oxopentanoate + NADPH + H+ (R05068, EC 1.1.1.86). Catalysed by ketol-acid reductoisomerase: ilvC.
9) (R)-2,3-Dihydroxy-3-methylpentanoate => (S)-3-Methyl-2-oxopentanoic acid. (R)-2,3-Dihydroxy-3-methylpentanoate <=> (S)-3-Methyl-2-oxopentanoic acid + H2O (R05070, EC 4.2.1.9). Catalysed by dihydroxy-acid dehydratase: ilvD.
10) (S)-3-Methyl-2-oxopentanoic acid <=> L-Isoleucine. L-Isoleucine + 2-Oxoglutarate <=> (S)-3-Methyl-2-oxopentanoic acid + L-Glutamate (R02199, EC 2.6.1.42). Catalysed by branched-chain amino acid aminotransferase: IAG43_05065, IAG43_22785, IAG43_29455.

## Citrate cycle, first carbon oxidation, oxaloacetate => 2-oxoglutarate (module M00010, complete in this genome)
1) Oxaloacetate + Acetyl-CoA => Citrate. Citrate + CoA <=> Acetyl-CoA + H2O + Oxaloacetate (R00351, EC 2.3.3.1). Catalysed by citrate synthase: IAG43_10775, IAG43_13450.
2) Citrate => Isocitrate. Citrate <=> cis-Aconitate + H2O (R01325, EC 4.2.1.3). Catalysed by aconitate hydratase: acnA (IAG43_25860). Then: Isocitrate <=> cis-Aconitate + H2O (R01900, EC 4.2.1.3). Catalysed by aconitate hydratase: acnA. Alternatively: Citrate <=> Isocitrate (R01324, EC 4.2.1.3). Catalysed by aconitate hydratase: acnA.
3) Isocitrate => 2-Oxoglutarate. Isocitrate + NADP+ <=> Oxalosuccinate + NADPH + H+ (R01899, EC 1.1.1.42). Catalysed by isocitrate dehydrogenase: IAG43_02990. Then: Oxalosuccinate <=> 2-Oxoglutarate + CO2 (R00268, EC 1.1.1.42). Catalysed by isocitrate dehydrogenase: IAG43_02990. Alternatively: Isocitrate + NADP+ <=> 2-Oxoglutarate + CO2 + NADPH + H+ (R00267, EC 1.1.1.42). Catalysed by isocitrate dehydrogenase: IAG43_02990.

## Ornithine biosynthesis, glutamate => ornithine (module M00028, complete in this genome)
1) L-Glutamate => N-Acetyl-L-glutamate. Acetyl-CoA + L-Glutamate <=> CoA + N-Acetyl-L-glutamate (R00259, EC 2.3.1.1). Catalysed by amino-acid N-acetyltransferase: IAG43_17680; glutamate N-acetyltransferase / amino-acid N-acetyltransferase: argJ (IAG43_05250); N-acetylglutamate synthase: IAG43_20945.
2) N-Acetyl-L-glutamate => N-Acetyl-L-glutamate 5-phosphate. ATP + N-Acetyl-L-glutamate <=> ADP + N-Acetyl-L-glutamate 5-phosphate (R02649, EC 2.7.2.8). Catalysed by acetylglutamate kinase: argB (IAG43_05245), argB (IAG43_31020).
3) N-Acetyl-L-glutamate 5-phosphate => N-Acetyl-L-glutamate 5-semialdehyde. N-Acetyl-L-glutamate 5-semialdehyde + Orthophosphate + NADP+ <=> N-Acetyl-L-glutamate 5-phosphate + NADPH + H+ (R03443, EC 1.2.1.38). Catalysed by N-acetyl-gamma-glutamyl-phosphate reductase: IAG43_05255.
4) N-Acetyl-L-glutamate 5-semialdehyde => N-Acetylornithine. N-Acetylornithine + 2-Oxoglutarate <=> N-Acetyl-L-glutamate 5-semialdehyde + L-Glutamate (R02283, EC 2.6.1.11). Catalysed by acetylornithine/N-succinyldiaminopimelate aminotransferase: IAG43_05240.
5) N-Acetylornithine => L-Ornithine. N-Acetylornithine + L-Glutamate <=> L-Ornithine + N-Acetyl-L-glutamate (R02282, EC 2.3.1.35). Catalysed by glutamate N-acetyltransferase / amino-acid N-acetyltransferase: argJ.

## Leucine biosynthesis, 2-oxoisovalerate => 2-oxoisocaproate (module M00432, complete in this genome)
1) 3-Methyl-2-oxobutanoic acid + Acetyl-CoA => alpha-Isopropylmalate. alpha-Isopropylmalate + CoA <=> Acetyl-CoA + 3-Methyl-2-oxobutanoic acid + H2O (R01213, EC 2.3.3.13). Catalysed by 2-isopropylmalate synthase: leuA (IAG43_09935), IAG43_22810.
2) alpha-Isopropylmalate => (2R,3S)-3-Isopropylmalate. alpha-Isopropylmalate <=> 2-Isopropylmaleate + H2O (R03968, EC 4.2.1.33). Catalysed by 3-isopropylmalate/(R)-2-methylmalate dehydratase large subunit: leuC (IAG43_22965); 3-isopropylmalate/(R)-2-methylmalate dehydratase small subunit: leuD (IAG43_22970). Then: (2R,3S)-3-Isopropylmalate <=> 2-Isopropylmaleate + H2O (R04001, EC 4.2.1.33). Catalysed by 3-isopropylmalate/(R)-2-methylmalate dehydratase large subunit: leuC; 3-isopropylmalate/(R)-2-methylmalate dehydratase small subunit: leuD.
3) (2R,3S)-3-Isopropylmalate => 4-Methyl-2-oxopentanoate. (2R,3S)-3-Isopropylmalate + NAD+ <=> (2S)-2-Isopropyl-3-oxosuccinate + NADH + H+ (R04426, EC 1.1.1.85). Catalysed by 3-isopropylmalate dehydrogenase: IAG43_22780. Then: 4-Methyl-2-oxopentanoate + CO2 <=> (2S)-2-Isopropyl-3-oxosuccinate (R01652). Non-enzymatic.

## Ectoine biosynthesis, aspartate => ectoine (module M00033, complete in this genome)
1) L-Aspartate => 4-Phospho-L-aspartate. ATP + L-Aspartate <=> ADP + 4-Phospho-L-aspartate (R00480, EC 2.7.2.4). Catalysed by aspartate kinase: IAG43_16750.
2) 4-Phospho-L-aspartate => L-Aspartate 4-semialdehyde. L-Aspartate 4-semialdehyde + Orthophosphate + NADP+ <=> 4-Phospho-L-aspartate + NADPH + H+ (R02291, EC 1.2.1.11). Catalysed by aspartate-semialdehyde dehydrogenase: IAG43_10485, IAG43_16755.
3) L-Aspartate 4-semialdehyde => L-2,4-Diaminobutanoate. L-Glutamate + L-Aspartate 4-semialdehyde <=> 2-Oxoglutarate + L-2,4-Diaminobutanoate (R06977, EC 2.6.1.76). Catalysed by diaminobutyrate-2-oxoglutarate transaminase: ectB (IAG43_06845), IAG43_23920.
4) L-2,4-Diaminobutanoate => N(gamma)-Acetyldiaminobutyrate. L-2,4-Diaminobutanoate + Acetyl-CoA <=> N(gamma)-Acetyldiaminobutyrate + CoA (R06978, EC 2.3.1.178). Catalysed by L-2,4-diaminobutyric acid acetyltransferase: ectA (IAG43_06840).
5) N(gamma)-Acetyldiaminobutyrate => Ectoine. N(gamma)-Acetyldiaminobutyrate <=> H2O + Ectoine (R06979, EC 4.2.1.108). Catalysed by L-ectoine synthase: IAG43_06850.

## Lysine biosynthesis, mediated by LysW, 2-aminoadipate => lysine (module M00031, partly present)
1) L-2-Aminoadipate => LysW-gamma-L-alpha-aminoadipate. L-2-Aminoadipate + alpha-Aminoadipate carrier protein LysW + ATP <=> LysW-gamma-L-alpha-aminoadipate + ADP + Orthophosphate (R09775, EC 6.3.2.43). Catalysed by [lysine-biosynthesis-protein LysW]---L-2-aminoadipate ligase: IAG43_00720.
2) LysW-gamma-L-alpha-aminoadipate => LysW-gamma-L-alpha-aminoadipyl 6-phosphate. LysW-gamma-L-alpha-aminoadipate + ATP <=> LysW-gamma-L-alpha-aminoadipyl 6-phosphate + ADP (R09776, EC 2.7.2.17). Catalysed by [amino group carrier protein]-L-2-aminoadipate/L-glutamate 6-kinase: IAG43_00730.
3) LysW-gamma-L-alpha-aminoadipyl 6-phosphate => LysW-gamma-L-alpha-aminoadipate 6-semialdehyde. LysW-gamma-L-alpha-aminoadipyl 6-phosphate + NADPH + H+ <=> LysW-gamma-L-alpha-aminoadipate 6-semialdehyde + NADP+ + Orthophosphate (R09777, EC 1.2.1.103). Catalysed by [amino group carrier protein]-6-phospho-L-2-aminoadipate/5-phospho-L-glutamate reductase: argC (IAG43_00725).
4) LysW-gamma-L-alpha-aminoadipate 6-semialdehyde => LysW-gamma-L-lysine. Reaction R09778. No gene is listed for this step.
5) LysW-gamma-L-lysine => L-Lysine. Reaction R09779. No gene is listed for this step.

## Isoleucine biosynthesis, pyruvate => 2-oxobutanoate (module M00535, partly present)
1) Pyruvate => (R)-2-Methylmalate. Reaction R07399. No gene is listed for this step.
2) (R)-2-Methylmalate => 2-Methylmaleate. (R)-2-Methylmalate <=> 2-Methylmaleate + H2O (R03896, EC 4.2.1.35). Catalysed by 3-isopropylmalate/(R)-2-methylmalate dehydratase large subunit: leuC; 3-isopropylmalate/(R)-2-methylmalate dehydratase small subunit: leuD.
3) 2-Methylmaleate => D-erythro-3-Methylmalate. 2-Methylmaleate + H2O <=> D-erythro-3-Methylmalate (R03898, EC 4.2.1.35). Catalysed by 3-isopropylmalate/(R)-2-methylmalate dehydratase large subunit: leuC; 3-isopropylmalate/(R)-2-methylmalate dehydratase small subunit: leuD.
4) D-erythro-3-Methylmalate => 2-Oxobutanoate. 2-Oxobutanoate + CO2 + NADH + H+ <=> D-erythro-3-Methylmalate + NAD+ (R00994, EC 1.1.1.85). Catalysed by 3-isopropylmalate dehydrogenase: IAG43_22780.

## Further reactions
- LysW-L-glutamate => LysW-L-glutamyl 5-phosphate. LysW-L-glutamate + ATP <=> LysW-L-glutamyl 5-phosphate + ADP (R10930, EC 2.7.2.19). Catalysed by [amino group carrier protein]-L-2-aminoadipate/L-glutamate 6-kinase: IAG43_00730.
- LysW-L-glutamyl 5-phosphate => LysW-L-glutamate 5-semialdehyde. LysW-L-glutamyl 5-phosphate + NADPH + H+ <=> LysW-L-glutamate 5-semialdehyde + NADP+ + Orthophosphate (R10931, EC 1.2.1.106). Catalysed by [amino group carrier protein]-6-phospho-L-2-aminoadipate/5-phospho-L-glutamate reductase: argC.
- 2-Oxoglutarate <=> L-Glutamate. L-Alanine + 2-Oxoglutarate <=> Pyruvate + L-Glutamate (R00258, EC 2.6.1.2). Catalysed by alanine-synthesizing transaminase: IAG43_07250, IAG43_20140.
- Links 2-Oxoglutarate + L-Phenylalanine and L-Glutamate + Phenylpyruvate. L-Phenylalanine + 2-Oxoglutarate <=> Phenylpyruvate + L-Glutamate (R00694, EC 2.6.1.1). Catalysed by aspartate aminotransferase: IAG43_00750, IAG43_18635.
- Links 2-Oxoglutarate + L-Tyrosine and L-Glutamate + 3-(4-Hydroxyphenyl)pyruvate. L-Tyrosine + 2-Oxoglutarate <=> 3-(4-Hydroxyphenyl)pyruvate + L-Glutamate (R00734, EC 2.6.1.1). Catalysed by aspartate aminotransferase: IAG43_00750, IAG43_18635.
- 2-Oxoglutarate => Succinyl-CoA. 2 Reduced ferredoxin + Succinyl-CoA + CO2 + 2 H+ <=> 2 Oxidized ferredoxin + 2-Oxoglutarate + CoA (R01197, EC 1.2.7.11, 1.2.7.3). Catalysed by 2-oxoglutarate/2-oxoacid ferredoxin oxidoreductase subunit alpha: IAG43_18475; 2-oxoglutarate/2-oxoacid ferredoxin oxidoreductase subunit beta: IAG43_18470.
- 2-Oxoglutarate => Succinyl-CoA. 2-Oxoglutarate + CoA + NAD+ <=> Succinyl-CoA + CO2 + NADH + H+ (R08549, EC 1.2.1.105). Catalysed by dihydrolipoyl dehydrogenase: lpdA (IAG43_08360); multifunctional 2-oxoglutarate metabolism enzyme: IAG43_21595.
- 2-Oxoadipate => Glutaryl-CoA. 2-Oxoadipate + CoA + NAD+ <=> Glutaryl-CoA + CO2 + NADH + H+ (R01933, EC 1.2.1.-). Catalysed by dihydrolipoyl dehydrogenase: lpdA.
- Pyruvate => Acetyl-CoA. Pyruvate + CoA + NAD+ <=> Acetyl-CoA + CO2 + NADH + H+ (R00209, EC 1.2.1.104). Catalysed by pyruvate dehydrogenase E1 component: aceE (IAG43_08380), aceE (IAG43_09405); dihydrolipoyl dehydrogenase: lpdA; pyruvate dehydrogenase E2 component (dihydrolipoyllysine-residue acetyltransferase): sucB (IAG43_08365).
- Pyruvate => Acetyl-CoA. 2 Reduced ferredoxin + Acetyl-CoA + CO2 + 2 H+ <=> 2 Oxidized ferredoxin + Pyruvate + CoA (R01196, EC 1.2.7.11). Catalysed by 2-oxoglutarate/2-oxoacid ferredoxin oxidoreductase subunit alpha: IAG43_18475; 2-oxoglutarate/2-oxoacid ferredoxin oxidoreductase subunit beta: IAG43_18470.
- 3-Methyl-2-oxobutanoic acid => 2-Methylpropanoyl-CoA. 3-Methyl-2-oxobutanoic acid + CoA + NAD+ <=> 2-Methylpropanoyl-CoA + CO2 + NADH + H+ (R01210, EC 1.2.1.25). Catalysed by 2-oxoisovalerate dehydrogenase E1 component subunit alpha: pdhA (IAG43_16080), pdhA (IAG43_16165); 2-oxoisovalerate dehydrogenase E1 component subunit beta: IAG43_16085, IAG43_16170; dihydrolipoyl dehydrogenase: lpdA; 2-oxoisovalerate dehydrogenase E2 component (dihydrolipoyl transacylase): IAG43_16090, IAG43_16175.
- 2-Oxobutanoate <=> (S)-2-Aminobutanoate. (S)-2-Aminobutanoate + 2-Oxoglutarate <=> 2-Oxobutanoate + L-Glutamate (R10991, EC 2.6.1.42). Catalysed by branched-chain amino acid aminotransferase: IAG43_05065, IAG43_22785, IAG43_29455.
- (S)-3-Methyl-2-oxopentanoic acid => (S)-2-Methylbutanoyl-CoA. (S)-3-Methyl-2-oxopentanoic acid + CoA + NAD+ <=> (S)-2-Methylbutanoyl-CoA + CO2 + NADH + H+ (R03171, EC 1.2.1.25). Catalysed by 2-oxoisovalerate dehydrogenase E1 component subunit alpha: pdhA; 2-oxoisovalerate dehydrogenase E1 component subunit beta: IAG43_16085, IAG43_16170; dihydrolipoyl dehydrogenase: lpdA; 2-oxoisovalerate dehydrogenase E2 component (dihydrolipoyl transacylase): IAG43_16090, IAG43_16175.
- Oxaloacetate <=> L-Aspartate. L-Aspartate + 2-Oxoglutarate <=> Oxaloacetate + L-Glutamate (R00355, EC 2.6.1.1). Catalysed by aspartate aminotransferase: IAG43_00750, IAG43_18635.
- alpha-Isopropylmalate => (2R,3S)-3-Isopropylmalate. (2R,3S)-3-Isopropylmalate <=> alpha-Isopropylmalate (R10170, EC 4.2.1.33). Catalysed by 3-isopropylmalate/(R)-2-methylmalate dehydratase large subunit: leuC; 3-isopropylmalate/(R)-2-methylmalate dehydratase small subunit: leuD.
- (2R,3S)-3-Isopropylmalate => 4-Methyl-2-oxopentanoate. (2R,3S)-3-Isopropylmalate + NAD+ <=> 4-Methyl-2-oxopentanoate + CO2 + NADH + H+ (R10052, EC 1.1.1.85). Catalysed by 3-isopropylmalate dehydrogenase: IAG43_22780.
- 4-Methyl-2-oxopentanoate <=> L-Leucine. L-Leucine + 2-Oxoglutarate <=> 4-Methyl-2-oxopentanoate + L-Glutamate (R01090, EC 2.6.1.42). Catalysed by branched-chain amino acid aminotransferase: IAG43_05065, IAG43_22785, IAG43_29455.
- 4-Methyl-2-oxopentanoate => 3-Methylbutanoyl-CoA. 4-Methyl-2-oxopentanoate + CoA + NAD+ <=> 3-Methylbutanoyl-CoA + CO2 + NADH + H+ (R01651, EC 1.2.1.25). Catalysed by 2-oxoisovalerate dehydrogenase E1 component subunit alpha: pdhA; 2-oxoisovalerate dehydrogenase E1 component subunit beta: IAG43_16085, IAG43_16170; dihydrolipoyl dehydrogenase: lpdA; 2-oxoisovalerate dehydrogenase E2 component (dihydrolipoyl transacylase): IAG43_16090, IAG43_16175.
- 2-(2'-Methylthio)ethylmalic acid <=> 3-(2'-Methylthio)ethylmalic acid (R08620, EC 4.2.1.170). Catalysed by 3-isopropylmalate/(R)-2-methylmalate dehydratase large subunit: leuC.
- Links 2-Oxo-5-methylthiopentanoic acid and Homomethionine. 2-Oxo-5-methylthiopentanoic acid + L-Amino acid <=> Homomethionine + 2-Oxo acid (R08622, EC 2.6.1.-). Catalysed by branched-chain amino acid aminotransferase: IAG43_05065, IAG43_22785, IAG43_29455.
- 2-(3'-Methylthio)propylmalic acid <=> 3-(3'-Methylthio)propylmalic acid (R08624, EC 4.2.1.170). Catalysed by 3-isopropylmalate/(R)-2-methylmalate dehydratase large subunit: leuC.
- Links 2-Oxo-6-methylthiohexanoic acid and Dihomomethionine. 2-Oxo-6-methylthiohexanoic acid + L-Amino acid <=> Dihomomethionine + 2-Oxo acid (R08626, EC 2.6.1.-). Catalysed by branched-chain amino acid aminotransferase: IAG43_05065, IAG43_22785, IAG43_29455.
- 2-(4'-Methylthio)butylmalic acid <=> 3-(4'-Methylthio)butylmalic acid (R08628, EC 4.2.1.170). Catalysed by 3-isopropylmalate/(R)-2-methylmalate dehydratase large subunit: leuC.
- 2-(5'-Methylthio)pentylmalic acid <=> 3-(5'-Methylthio)pentylmalic acid (R08634, EC 4.2.1.170). Catalysed by 3-isopropylmalate/(R)-2-methylmalate dehydratase large subunit: leuC.
- 2-(6'-Methylthio)hexylmalic acid <=> 3-(6'-Methylthio)hexylmalic acid (R08641, EC 4.2.1.170). Catalysed by 3-isopropylmalate/(R)-2-methylmalate dehydratase large subunit: leuC.
- 2-(7'-Methylthio)heptylmalic acid <=> 3-(7'-Methylthio)heptylmalic acid (R08645, EC 4.2.1.170). Catalysed by 3-isopropylmalate/(R)-2-methylmalate dehydratase large subunit: leuC.

## Modules complete in this genome
- Valine/isoleucine biosynthesis, pyruvate => valine / 2-oxobutanoate => isoleucine (M00019)
- Ornithine biosynthesis, glutamate => ornithine (M00028)
- Ectoine biosynthesis, aspartate => ectoine (M00033)
- Citrate cycle, first carbon oxidation, oxaloacetate => 2-oxoglutarate (M00010)
- Citrate cycle, second carbon oxidation, 2-oxoglutarate => oxaloacetate (M00011)
- Leucine biosynthesis, 2-oxoisovalerate => 2-oxoisocaproate (M00432)
- Pyruvate oxidation, pyruvate => acetyl-CoA (M00307)

## Related pathways
- Citrate cycle (TCA cycle); Arginine biosynthesis; Alanine, aspartate and glutamate metabolism; Glycine, serine and threonine metabolism; Cysteine and methionine metabolism; Valine, leucine and isoleucine biosynthesis; Lysine biosynthesis; Lysine degradation; Pyruvate metabolism; Propanoate metabolism; Methane metabolism
